One subsystem of 2702.474 (emmamglass/bacterialvaginosis_interactions), a genome-scale metabolic model of Gardnerella vaginalis: 13 reactions and 19 genes.
The model file names no subsystems; reactions are grouped by the subsystem or pathway that their identifiers have in BiGG, VMH, KEGG or MetaCyc, so a group may be only a fragment of its pathway.
Gene identifiers with a prefix, such as phau:PH4a_17015, appear to be sequence matches in KEGG and can belong to other species.

1. Ribokinase, EC 2.7.1.15
   ATP + D-Ribose <-> ribose-5-phosphate + ADP + H+  (cytosol)
   Genes: phau:PH4a_17015 or gvg:HMPREF0421_20202 or svi:Svir_18020 or mbj:KQ51_01759 or gva:HMPREF0424_1334

2. 5-phosphoribose pyrophosphorylase, EC 2.7.6.1
   ATP + ribose-5-phosphate <-> AMP + H+ + PRPP  (cytosol)
   Genes: gva:HMPREF0424_1175 or gva:HMPREF0424_1015

3. 5-phosphoribose isomerase, EC 5.3.1.6
   ribose-5-phosphate <-> D-Ribulose5-phosphate  (cytosol)
   Genes: gva:HMPREF0424_0296

4. Erythrose-4-Phosphate Epimerase, EC 5.1.3.1
   D-Ribulose5-phosphate <-> D-Xylulose5-phosphate  (cytosol)
   Genes: gva:HMPREF0424_0803

5. D-Xylulose 5-Phosphate D-Glyceraldehyde-3-Phosphate-Lyase (Adding Phosphate; Acetyl-Phosphate-Forming), EC 4.1.2.22, 4.1.2.9
   D-Xylulose5-phosphate + Phosphate -> Glyceraldehyde3-phosphate + H2O + Acetylphosphate  (cytosol)
   Genes: gvg:HMPREF0421_20576

6. Transaldolase, EC 2.2.1.2
   Sedoheptulose7-phosphate + Glyceraldehyde3-phosphate <-> D-fructose-6-phosphate + D-Erythrose4-phosphate  (cytosol)
   Genes: gvg:HMPREF0421_20790

7. D-Fructose 6-phosphate:D-glyceraldehyde-3-phosphate glycolaldehyde transferase, EC 2.2.1.1
   D-Xylulose5-phosphate + D-Erythrose4-phosphate <-> Glyceraldehyde3-phosphate + 6-O-phosphonato-beta-D-fructofuranose  (cytosol)
   Genes: gva:HMPREF0424_0902 or apv:Apar_0129

8. Transketolase, EC 2.2.1.1
   D-Xylulose5-phosphate + alpha-D-Ribose 5-phosphate <-> Glyceraldehyde3-phosphate + Sedoheptulose7-phosphate  (cytosol)
   Genes: gva:HMPREF0424_0902 or apv:Apar_0129

9. Phosphogluconate Dehydrogenase (Decarboxylating), EC 1.1.1.351, 1.1.1.44
   NADP + 6-Phospho-D-gluconate <-> NADPH + CO2 + D-Ribulose5-phosphate  (cytosol)
   Genes: snu:SPNA45_01674 or gva:HMPREF0424_0180

10. Deoxyribokinase, EC 2.7.1.15
   deoxyribose-5-phosphate + ADP + H+ <-> Thyminose + ATP  (cytosol)
   Genes: phau:PH4a_17015 or gvg:HMPREF0421_20202 or svi:Svir_18020 or mbj:KQ51_01759 or gva:HMPREF0424_1334

11. 6-phosphoglucose dehydrogenase, EC 1.1.1.49
   NADP + beta-D-Glucose 6-phosphate <-> 6-phospho-D-glucono-1-5-lactone + NADPH + H+  (cytosol)
   Genes: gva:HMPREF0424_0185

12. 6-Phosphogluconolactonase, EC 3.1.1.31
   H2O + 6-phospho-D-glucono-1-5-lactone <-> 6-Phospho-D-gluconate + H+  (cytosol)
   Genes: gva:HMPREF0424_0183

13. Phosphoglucomutase, EC 5.4.2.2, 5.4.2.7
   Ribose 1-phosphate <-> alpha-D-Ribose 5-phosphate  (cytosol)
   Genes: scou:SCORR_v1c07590 or gvg:HMPREF0421_20388

Genes: gvg:HMPREF0421_20576, phau:PH4a_17015, gvg:HMPREF0421_20202, svi:Svir_18020, mbj:KQ51_01759, gva:HMPREF0424_1334, gvg:HMPREF0421_20790, gva:HMPREF0424_0803, gva:HMPREF0424_0185, gva:HMPREF0424_1175, gva:HMPREF0424_1015, gva:HMPREF0424_0183, scou:SCORR_v1c07590, gvg:HMPREF0421_20388, gva:HMPREF0424_0902, apv:Apar_0129, snu:SPNA45_01674, gva:HMPREF0424_0180, gva:HMPREF0424_0296

Subsystem: Pentose phosphate pathway